Glycerophospholipid metabolism in Ligilactobacillus salivarius
Subsystem of Lactobacillus salivarius strain CCuG47826 (Tjmoutinho/Lactobacillus), a genome-scale metabolic model of Ligilactobacillus salivarius. It holds 10 reactions and 9 genes.
The model file names no subsystems; reactions are grouped by the subsystem or pathway that their identifiers have in BiGG, VMH, KEGG or MetaCyc, so a group may be only a fragment of its pathway.

1. sn-Glycero-3-phosphocholine glycerophosphohydrolase (rxn00758_c), EC 3.1.4.2, 3.1.4.46
   H2O + Glycerophosphocholine → H+ + Glycerol-3-phosphate + Choline  (cytosol)
   Genes: 1624__SBML_DOT<SBML_DOT__peg_._552 or 1624__SBML_DOT<SBML_DOT__peg_._950

2. sn-Glycerol-3-phosphate:NADP+ 2-oxidoreductase (rxn00612_c), EC 1.1.1.94
   NADP + Glycerol-3-phosphate ⇌ NADPH + H+ + Glycerone-phosphate  (cytosol)
   Genes: 1624__SBML_DOT<SBML_DOT__peg_._1585 or 1624__SBML_DOT<SBML_DOT__peg_._1585

3. sn-Glycerol-3-phosphate:NAD+ 2-oxidoreductase (rxn00611_c), EC 1.1.1.8, 1.1.1.94
   NAD + Glycerol-3-phosphate ⇌ NADH + H+ + Glycerone-phosphate  (cytosol)
   Genes: 1624__SBML_DOT<SBML_DOT__peg_._1585 or 1624__SBML_DOT<SBML_DOT__peg_._1585

4. Acyl-CoA:glycerone-phosphate O-acyltransferase (rxn05919_c), EC 2.3.1.42
   Glycerone-phosphate + Acyl-CoA ⇌ CoA + Acylglycerone phosphate  (cytosol)
   Genes: 1624__SBML_DOT<SBML_DOT__peg_._559 or 1624__SBML_DOT<SBML_DOT__peg_._567

5. sn-Glycerol-3-phosphate:(acceptor) 2-oxidoreductase (rxn00616_c), EC 1.1.5.3, 1.1.99.5
   FAD + H+ + Glycerol-3-phosphate ⇌ Glycerone-phosphate + FADH2  (cytosol)
   Genes: 1624__SBML_DOT<SBML_DOT__peg_._1369

6. sn-Glycero-3-phosphoethanolamine glycerophosphohydrolase (rxn01073_c), EC 3.1.4.2, 3.1.4.46
   H2O + Glycerophosphoethanolamine ⇌ H+ + Glycerol-3-phosphate + Aminoethanol  (cytosol)
   Genes: 1624__SBML_DOT<SBML_DOT__peg_._552 or 1624__SBML_DOT<SBML_DOT__peg_._950

7. CTP:sn-glycerol-3-phosphate cytidylyltransferase (rxn00621_c), EC 2.7.7.39
   CTP + Glycerol-3-phosphate → PPi + CDPglycerol  (cytosol)

8. ethanolamine ammonia-lyase (acetaldehyde-forming) (rxn00539_c), EC 4.3.1.7
   Aminoethanol ⇌ NH3 + Acetaldehyde  (cytosol)
   Genes: 1624__SBML_DOT<SBML_DOT__peg_._1719

9. ATP:choline phosphotransferase (rxn00751_c), EC 2.7.1.32
   ATP + Choline ⇌ ADP + H+ + Phosphocholine  (cytosol)
   Genes: 1624__SBML_DOT<SBML_DOT__peg_._1884

10. CTP:ethanolamine-phosphate cytidylyltransferase (rxn01479_c), EC 2.7.7.14
   CTP + Phosphoethanolamine ⇌ PPi + CDPethanolamine  (cytosol)
   Genes: 1624__SBML_DOT<SBML_DOT__peg_._1703